Pathway: Biosynthesis of cofactors - Bremerella volcania (part 2 of 2)
KEGG pathway bvo01240
Organism: Bremerella volcania (Prokaryotes > Bacteria > Planctomycetota > Bremerella)
Derived from the reference map by orthology, which does not show that the pathway is active here.

## Menaquinone biosynthesis, futalosine pathway (module M00930, partly present)
4. Futalosine => Dehypoxanthine futalosine. Reaction R08587. No gene is listed for this step.
5. Dehypoxanthine futalosine => Cyclic dehypoxanthine futalosine. Dehypoxanthine futalosine + S-Adenosyl-L-methionine <=> Cyclic dehypoxanthine futalosine + 5'-Deoxyadenosine + L-Methionine (R08588, EC 1.21.98.1). Catalysed by cyclic dehypoxanthinyl futalosine synthase: mqnE_2 (Pan97_33390).
6. Cyclic dehypoxanthine futalosine => 1,4-Dihydroxy-6-naphthoate. Cyclic dehypoxanthine futalosine <=> 1,4-Dihydroxy-6-naphthoate + Glycerone (R08589, EC 4.1.99.29). Catalysed by 5,8-dihydroxy-2-naphthoate synthase: mqnD (Pan97_46290).

## Thiamine biosynthesis, prokaryotes, AIR (+ DXP/glycine) => TMP/TPP (module M00895, partly present)
1. Sulfur-carrier protein => Adenylyl-[sulfur-carrier protein]. Reaction R07459. No gene is listed for this step.
2. Adenylyl-[sulfur-carrier protein] => Thiocarboxy-[sulfur-carrier protein]. Reaction R07461. No gene is listed for this step.
3. New starting compound: Glycine => Iminoglycine. Glycine + Oxygen <=> Iminoglycine + Hydrogen peroxide (R07463, EC 1.4.3.19). Catalysed by glycine oxidase: hcnC (Pan97_10010).
4. 1-Deoxy-D-xylulose 5-phosphate + Iminoglycine + Thiocarboxy-[sulfur-carrier protein] => 2-[(2R,5Z)-2-Carboxy-4-methylthiazol-5(2H)-ylidene]ethyl phosphate. 1-Deoxy-D-xylulose 5-phosphate + Iminoglycine + Thiocarboxy-[sulfur-carrier protein] <=> 2-[(2R,5Z)-2-Carboxy-4-methylthiazol-5(2H)-ylidene]ethyl phosphate + Sulfur-carrier protein + 2 H2O (R10247, EC 2.8.1.10). Catalysed by thiazole synthase: thiG (Pan97_52380).
5. 2-[(2R,5Z)-2-Carboxy-4-methylthiazol-5(2H)-ylidene]ethyl phosphate => 2-(2-Carboxy-4-methylthiazol-5-yl)ethyl phosphate. Reaction R09977. No gene is listed for this step.
6. New starting compound: Aminoimidazole ribotide => 4-Amino-2-methyl-5-(phosphooxymethyl)pyrimidine. Aminoimidazole ribotide + S-Adenosyl-L-methionine <=> 4-Amino-2-methyl-5-(phosphooxymethyl)pyrimidine + 5'-Deoxyadenosine + L-Methionine + Formate + CO (R03472, EC 4.1.99.17). Catalysed by phosphomethylpyrimidine synthase: thiC (Pan97_10140).
7. 4-Amino-2-methyl-5-(phosphooxymethyl)pyrimidine => 4-Amino-5-hydroxymethyl-2-methylpyrimidine diphosphate. Reaction R04509. No gene is listed for this step.
8. 4-Amino-5-hydroxymethyl-2-methylpyrimidine diphosphate + 2-(2-Carboxy-4-methylthiazol-5-yl)ethyl phosphate => Thiamin monophosphate. 4-Amino-5-hydroxymethyl-2-methylpyrimidine diphosphate + 2-(2-Carboxy-4-methylthiazol-5-yl)ethyl phosphate <=> Thiamin monophosphate + Diphosphate + CO2 (R10712, EC 2.5.1.3). Catalysed by thiamine-phosphate pyrophosphorylase: thiE (Pan97_08840).
9. Thiamin monophosphate => Thiamin diphosphate. ATP + Thiamin monophosphate <=> ADP + Thiamin diphosphate (R00617, EC 2.7.4.16). Catalysed by thiamine-monophosphate kinase: thiL (Pan97_23400).

## Pantothenate biosynthesis, valine/L-aspartate => pantothenate (module M00119, partly present)
1. L-Valine <=> 3-Methyl-2-oxobutanoic acid. L-Valine + 2-Oxoglutarate <=> 3-Methyl-2-oxobutanoic acid + L-Glutamate (R01214, EC 2.6.1.42). Catalysed by branched-chain amino acid aminotransferase: dat (Pan97_37590), ilvE (Pan97_47610).
2. 3-Methyl-2-oxobutanoic acid => 2-Dehydropantoate. 5,10-Methylenetetrahydrofolate + 3-Methyl-2-oxobutanoic acid + H2O <=> Tetrahydrofolate + 2-Dehydropantoate (R01226, EC 2.1.2.11). Catalysed by 3-methyl-2-oxobutanoate hydroxymethyltransferase: panB (Pan97_48870).
3. 2-Dehydropantoate => (R)-Pantoate. Reaction R02472. No gene is listed for this step.
4. New starting compound: L-Aspartate => beta-Alanine. L-Aspartate <=> beta-Alanine + CO2 (R00489, EC 4.1.1.11). Catalysed by aspartate 1-decarboxylase: panD (Pan97_51240).
5. (R)-Pantoate + beta-Alanine => Pantothenate. ATP + (R)-Pantoate + beta-Alanine <=> AMP + Diphosphate + Pantothenate (R02473, EC 6.3.2.1). Catalysed by pantoate--beta-alanine ligase: panC (Pan97_49520).

## Pyridoxal phosphate biosynthesis, erythrose-4P => pyridoxal-P (module M00124, partly present)
1. D-Erythrose 4-phosphate <=> 4-Phospho-D-erythronate. Reaction R01825. No gene is listed for this step.
2. 4-Phospho-D-erythronate <=> 2-Oxo-3-hydroxy-4-phosphobutanoate. Reaction R04210. No gene is listed for this step.
3. 2-Oxo-3-hydroxy-4-phosphobutanoate <=> O-Phospho-4-hydroxy-L-threonine. O-Phospho-4-hydroxy-L-threonine + 2-Oxoglutarate <=> 2-Oxo-3-hydroxy-4-phosphobutanoate + L-Glutamate (R05085, EC 2.6.1.52). Catalysed by phosphoserine aminotransferase: serC (Pan97_10800).
4. O-Phospho-4-hydroxy-L-threonine => 2-Amino-3-oxo-4-phosphonooxybutyrate. O-Phospho-4-hydroxy-L-threonine + NAD+ <=> 2-Amino-3-oxo-4-phosphonooxybutyrate + NADH + H+ (R05681, EC 1.1.1.262). Catalysed by 4-hydroxythreonine-4-phosphate dehydrogenase: pdxA (Pan97_02620).
5. 2-Amino-3-oxo-4-phosphonooxybutyrate => 3-Amino-2-oxopropyl phosphate. 2-Amino-3-oxo-4-phosphonooxybutyrate <=> 3-Amino-2-oxopropyl phosphate + CO2 (R07406, EC 1.1.1.262). Catalysed by 4-hydroxythreonine-4-phosphate dehydrogenase: pdxA.
6. 3-Amino-2-oxopropyl phosphate => Pyridoxine phosphate. 3-Amino-2-oxopropyl phosphate + 1-Deoxy-D-xylulose 5-phosphate <=> Pyridoxine phosphate + Orthophosphate + 2 H2O (R05838, EC 2.6.99.2). Catalysed by pyridoxine 5-phosphate synthase: pdxJ (Pan97_26060).
7. Pyridoxine phosphate => Pyridoxal phosphate. Reaction R00278. No gene is listed for this step.

## Methanofuran biosynthesis (module M00935, partly present)
1. D-Glyceraldehyde 3-phosphate => (5-Formylfuran-3-yl)methyl phosphate. (5-Formylfuran-3-yl)methyl phosphate + Orthophosphate + 2 H2O <=> 2 D-Glyceraldehyde 3-phosphate (R10935, EC 4.2.3.153). Catalysed by (5-formylfuran-3-yl)methyl phosphate synthase: Pan97_21590.
2. (5-Formylfuran-3-yl)methyl phosphate => [5-(Aminomethyl)furan-3-yl]methyl phosphate. Reaction R11038. No gene is listed for this step.
3. [5-(Aminomethyl)furan-3-yl]methyl phosphate => [5-(Aminomethyl)furan-3-yl]methyl diphosphate. [5-(Aminomethyl)furan-3-yl]methyl phosphate + ATP <=> [5-(Aminomethyl)furan-3-yl]methyl diphosphate + ADP (R11039, EC 2.7.4.31). Catalysed by 5-(aminomethyl)-3-furanmethanol phosphate kinase: Pan97_22180.
4. New starting compound: L-Tyrosine => Tyramine. Reaction R00736. No gene is listed for this step.
5. Tyramine => gamma-Glutamyltyramine. ATP + Tyramine + L-Glutamate <=> ADP + Orthophosphate + gamma-Glutamyltyramine (R10902, EC 6.3.4.24). Catalysed by tyramine---L-glutamate ligase: Pan97_22160.
6. [5-(Aminomethyl)furan-3-yl]methyl diphosphate + gamma-Glutamyltyramine => (4-{4-[2-(gamma-L-Glutamylamino)ethyl]phenoxymethyl}furan-2-yl)methanamine. [5-(Aminomethyl)furan-3-yl]methyl diphosphate + gamma-Glutamyltyramine <=> (4-{4-[2-(gamma-L-Glutamylamino)ethyl]phenoxymethyl}furan-2-yl)methanamine + Diphosphate (R11040, EC 2.5.1.131). Catalysed by (4-(4-[2-(gamma-L-glutamylamino)ethyl]phenoxymethyl)furan-2-yl)methanamine synthase: Pan97_22170.

## C1-unit interconversion, prokaryotes (module M00140, partly present)
1. Tetrahydrofolate => 5,10-Methylenetetrahydrofolate. 5,10-Methylenetetrahydrofolate + Glycine + H2O <=> Tetrahydrofolate + L-Serine (R00945, EC 2.1.2.1). Catalysed by glycine hydroxymethyltransferase: glyA (Pan97_21870).
2. 5,10-Methylenetetrahydrofolate <=> 5,10-Methenyltetrahydrofolate. 5,10-Methylenetetrahydrofolate + NADP+ <=> 5,10-Methenyltetrahydrofolate + NADPH (R01220, EC 1.5.1.5). Catalysed by methylenetetrahydrofolate/methylenetetrahydromethanopterin dehydrogenase (NADP+): mtdA (Pan97_44440); methylenetetrahydrofolate dehydrogenase (NADP+) / methenyltetrahydrofolate cyclohydrolase: folD (Pan97_18600).
3. 5,10-Methenyltetrahydrofolate <=> 10-Formyltetrahydrofolate. 5,10-Methenyltetrahydrofolate + H2O <=> 10-Formyltetrahydrofolate + H+ (R01655, EC 3.5.4.9). Catalysed by methylenetetrahydrofolate dehydrogenase (NADP+) / methenyltetrahydrofolate cyclohydrolase: folD.
4. 10-Formyltetrahydrofolate => Tetrahydrofolate. Reaction R00943. No gene is listed for this step.

## Further reactions
- Cobalt-dihydro-precorrin 6 => Cobalt-precorrin 7. Cobalt-dihydro-precorrin 6 + S-Adenosyl-L-methionine <=> Cobalt-precorrin 7 + S-Adenosyl-L-homocysteine + CO2 (R07774, EC 2.1.1.196). Catalysed by precorrin-6B C5,15-methyltransferase / cobalt-precorrin-6B C5,C15-methyltransferase: cobL (Pan97_33130).
- Cobalt-precorrin 7 => Cobalt-precorrin 8. Cobalt-precorrin 7 + S-Adenosyl-L-methionine <=> Cobalt-precorrin 8 + S-Adenosyl-L-homocysteine (R07775, EC 2.1.1.289). Catalysed by precorrin-6B C5,15-methyltransferase / cobalt-precorrin-6B C5,C15-methyltransferase: cobL.
- Precorrin 6Y => Precorrin 8X. 2 S-Adenosyl-L-methionine + Precorrin 6Y <=> 2 S-Adenosyl-L-homocysteine + Precorrin 8X + CO2 (R05149, EC 2.1.1.132). Catalysed by precorrin-6B C5,15-methyltransferase / cobalt-precorrin-6B C5,C15-methyltransferase: cobL.
- Demethylmenaquinol => Menaquinol. Demethylmenaquinol + S-Adenosyl-L-methionine <=> Menaquinol + S-Adenosyl-L-homocysteine (R09736, EC 2.1.1.163). Catalysed by demethylmenaquinone methyltransferase / 2-methoxy-6-polyprenyl-1,4-benzoquinol methylase: ubiE_1 (Pan97_13980).
- 4-Hydroxybenzoate + all-trans-Polyprenyl diphosphate => 4-Hydroxy-3-polyprenylbenzoate. all-trans-Polyprenyl diphosphate + 4-Hydroxybenzoate <=> 4-Hydroxy-3-polyprenylbenzoate + Diphosphate (R05000, EC 2.5.1.39). Catalysed by 4-hydroxybenzoate polyprenyltransferase: ubiA (Pan97_13960).
- 4-Hydroxy-3-polyprenylbenzoate => 2-Polyprenylphenol. 2-Polyprenylphenol + CO2 <=> 4-Hydroxy-3-polyprenylbenzoate (R04985, EC 4.1.1.98). Catalysed by 4-hydroxy-3-polyprenylbenzoate decarboxylase: Pan97_40590; flavin prenyltransferase: Pan97_13970.
- 2-Methoxy-6-all-trans-polyprenyl-1,4-benzoquinol => 5-Methoxy-2-methyl-3-(all-trans-polyprenyl)benzene-1,4-diol. S-Adenosyl-L-methionine + 2-Methoxy-6-all-trans-polyprenyl-1,4-benzoquinol <=> S-Adenosyl-L-homocysteine + 5-Methoxy-2-methyl-3-(all-trans-polyprenyl)benzene-1,4-diol (R09737, EC 2.1.1.201). Catalysed by demethylmenaquinone methyltransferase / 2-methoxy-6-polyprenyl-1,4-benzoquinol methylase: ubiE_1.
- Cob(II)yrinate a,c diamide => Adenosyl cobyrinate a,c diamide. 2 ATP + 2 Cob(II)yrinate a,c diamide + [Reduced NADPH---hemoprotein reductase] <=> 2 Triphosphate + 2 Adenosyl cobyrinate a,c diamide + [Oxidized NADPH---hemoprotein reductase] (R12184, EC 2.5.1.17). Catalysed by cob(I)alamin adenosyltransferase: yvqK (Pan97_21170).
- N1-(5-Phospho-alpha-D-ribosyl)-5,6-dimethylbenzimidazole => alpha-Ribazole. N1-(5-Phospho-alpha-D-ribosyl)-5,6-dimethylbenzimidazole + H2O <=> alpha-Ribazole + Orthophosphate (R04594, EC 3.1.3.73). Catalysed by ribonuclease H / adenosylcobalamin/alpha-ribazole phosphatase: pspA_1 (Pan97_06640).
- D-Fructose 6-phosphate => D-Mannose 6-phosphate. D-Mannose 6-phosphate <=> D-Fructose 6-phosphate (R00772, EC 5.3.1.8). Catalysed by mannose-6-phosphate isomerase: gmuF (Pan97_18560).
- 6-(Hydroxymethyl)-7,8-dihydropterin => Dihydropteroate. 6-(Hydroxymethyl)-7,8-dihydropterin + 4-Aminobenzoate <=> Dihydropteroate + H2O (R03066, EC 2.5.1.15). Catalysed by dihydropteroate synthase: folP (Pan97_40760).
- 6-Hydroxymethyl-7,8-dihydropterin diphosphate => Dihydropteroate. 6-Hydroxymethyl-7,8-dihydropterin diphosphate + 4-Aminobenzoate <=> Diphosphate + Dihydropteroate (R03067, EC 2.5.1.15). Catalysed by dihydropteroate synthase: folP.
- Dihydropteroate => Dihydrofolate. ATP + Dihydropteroate + L-Glutamate <=> ADP + Orthophosphate + Dihydrofolate (R02237, EC 6.3.2.12, 6.3.2.17). Catalysed by dihydrofolate synthase / folylpolyglutamate synthase: Pan97_42630.
- Dihydrofolate <=> Tetrahydrofolate. Tetrahydrofolate + NAD+ <=> Dihydrofolate + NADH + H+ (R00936, EC 1.5.1.3). Catalysed by dihydrofolate reductase: dfrA_2 (Pan97_52590).
- Dihydrofolate <=> Tetrahydrofolate. Tetrahydrofolate + NADP+ <=> Dihydrofolate + NADPH + H+ (R00939, EC 1.5.1.3). Catalysed by dihydrofolate reductase: dfrA_2.
- UDP-glucose => UDP-glucuronate. UDP-glucose + H2O + 2 NAD+ <=> UDP-glucuronate + 2 NADH + 2 H+ (R00286, EC 1.1.1.22). Catalysed by UDPglucose 6-dehydrogenase: tuaD (Pan97_12960).
- L-Gulonate => L-Gulono-1,4-lactone. L-Gulono-1,4-lactone + H2O <=> L-Gulonate (R02933, EC 3.1.1.17). Catalysed by gluconolactonase: gnl_1 (Pan97_07510), gnl_4 (Pan97_35990), gnl_5 (Pan97_42810).
- Thiamin monophosphate => Thiamine. Thiamin monophosphate + H2O <=> Thiamine + Orthophosphate (R02135, EC 3.1.3.1). Catalysed by alkaline phosphatase: phoA (Pan97_00560).
- (2R)-O-Phospho-3-sulfolactate => (2R)-3-Sulfolactate. (2R)-O-Phospho-3-sulfolactate + H2O <=> (2R)-3-Sulfolactate + Orthophosphate (R05789, EC 3.1.3.71). Catalysed by 2-phosphosulfolactate phosphatase: comB (Pan97_12580).
- 8-Amino-7-(carboxyamino)nonanoate => Dethiobiotin. 8-Amino-7-(carboxyamino)nonanoate + ATP <=> Dethiobiotin + ADP + Orthophosphate (R12934, EC 6.3.3.3). Catalysed by dethiobiotin synthetase: bioD1.
- 7,8-Dihydroneopterin 3'-triphosphate => 7,8-Dihydroneopterin. 7,8-Dihydroneopterin 3'-triphosphate + 3 H2O <=> 7,8-Dihydroneopterin + 3 Orthophosphate (R04620, EC 3.1.3.1). Catalysed by alkaline phosphatase: phoA; alkaline phosphatase D: Pan97_08990, phoD_1 (Pan97_19830), phoD_2 (Pan97_26610), Pan97_41890.
- Chorismate => 4-Amino-4-deoxychorismate. Chorismate + L-Glutamine <=> 4-Amino-4-deoxychorismate + L-Glutamate (R01716, EC 2.6.1.85). Catalysed by para-aminobenzoate synthetase component II: pabA_2 (Pan97_53240); para-aminobenzoate synthetase component I: pabB (Pan97_26020).
- Heme => Heme O. Heme + H2O + trans,trans-Farnesyl diphosphate <=> Heme O + Diphosphate (R07411, EC 2.5.1.141). Catalysed by heme o synthase: ctaB1 (Pan97_11820).
- Heme O => Heme A. Heme O + H2O + 2 Acceptor <=> Heme A + 2 Reduced acceptor (R07412, EC 1.17.99.9). Catalysed by heme a synthase: ctaA (Pan97_11810).
- GTP => 7,8-Dihydroneopterin 3'-triphosphate. GTP + H2O <=> 7,8-Dihydroneopterin 3'-triphosphate + Formate (R00424, EC 3.5.4.16). Catalysed by GTP cyclohydrolase IB: folE2 (Pan97_05540).
- 7,8-Dihydroneopterin 3'-triphosphate => 6-Pyruvoyltetrahydropterin. 7,8-Dihydroneopterin 3'-triphosphate <=> 6-Pyruvoyltetrahydropterin + Triphosphate (R04286, EC 4.2.3.12). Catalysed by 6-pyruvoyltetrahydropterin/6-carboxytetrahydropterin synthase: queD (Pan97_07920), Pan97_23500, Pan97_27230.
- 4-Methyl-5-(2-phosphooxyethyl)thiazole + 4-Amino-5-hydroxymethyl-2-methylpyrimidine diphosphate => Thiamin monophosphate. 4-Amino-5-hydroxymethyl-2-methylpyrimidine diphosphate + 4-Methyl-5-(2-phosphooxyethyl)thiazole <=> Diphosphate + Thiamin monophosphate (R03223, EC 2.5.1.3). Catalysed by thiamine-phosphate pyrophosphorylase: thiE.
- NAD+ => NADP+. ATP + NAD+ <=> ADP + NADP+ (R00104, EC 2.7.1.23). Catalysed by NAD+ kinase: ppnK (Pan97_19320).
- Dihydrofolate <=> Folate. Dihydrofolate + NAD+ <=> Folate + NADH + H+ (R02235, EC 1.5.1.3). Catalysed by dihydrofolate reductase: dfrA_2.
- Folate => Tetrahydrofolate. Tetrahydrofolate + 2 NAD+ <=> Folate + 2 NADH + 2 H+ (R00937, EC 1.5.1.3). Catalysed by dihydrofolate reductase: dfrA_2.
- Tetrahydrofolate <=> THF-L-glutamate. ATP + Tetrahydrofolate + L-Glutamate <=> ADP + Orthophosphate + THF-L-glutamate (R00942, EC 6.3.2.17). Catalysed by dihydrofolate synthase / folylpolyglutamate synthase: Pan97_42630.
- Folate => Tetrahydrofolate. Tetrahydrofolate + 2 NADP+ <=> Folate + 2 NADPH + 2 H+ (R00940, EC 1.5.1.3). Catalysed by dihydrofolate reductase: dfrA_2.
- Dihydrofolate <=> Folate. Dihydrofolate + NADP+ <=> Folate + NADPH + H+ (R02236, EC 1.5.1.3). Catalysed by dihydrofolate reductase: dfrA_2.
- UDP-glucuronate <=> UDP-D-galacturonate (R01385, EC 5.1.3.6). Catalysed by UDP-glucuronate 4-epimerase: strE_3 (Pan97_42480).
- Enzyme N6-(dihydrolipoyl)lysine <=> Enzyme N6-(lipoyl)lysine. Enzyme N6-(dihydrolipoyl)lysine + NAD+ <=> Enzyme N6-(lipoyl)lysine + NADH + H+ (R07618, EC 1.8.1.4). Catalysed by dihydrolipoyl dehydrogenase: lpdA (Pan97_30430).
- L-Methionine => S-Adenosyl-L-methionine. Orthophosphate + Diphosphate + S-Adenosyl-L-methionine <=> ATP + L-Methionine + H2O (R00177, EC 2.5.1.6). Catalysed by S-adenosylmethionine synthetase: metK (Pan97_11060), Pan97_16270.
- Nicotinamide => Nicotinate. Nicotinamide + H2O <=> Nicotinate + Ammonia (R01268, EC 3.5.1.19). Catalysed by nicotinamidase/pyrazinamidase: Pan97_16260, Pan97_26850.
- Nicotinate => Nicotinate D-ribonucleotide. Nicotinate D-ribonucleotide + Diphosphate + ADP + Orthophosphate <=> Nicotinate + 5-Phospho-alpha-D-ribose 1-diphosphate + ATP + H2O + H+ (R01724, EC 6.3.4.21). Catalysed by nicotinate phosphoribosyltransferase: pncB2_3 (Pan97_26830).
- Cob(I)alamin => Cobamide coenzyme. ATP + Cob(I)alamin <=> Triphosphate + Cobamide coenzyme (R01492, EC 2.5.1.17). Catalysed by cob(I)alamin adenosyltransferase: yvqK.
- Biopterin => Tetrahydrobiopterin. Tetrahydrobiopterin + 2 NADP+ <=> Biopterin + 2 NADPH + 2 H+ (R01812, EC 1.5.1.33). Catalysed by pteridine reductase: ycdF_2 (Pan97_34650).
- 5,6,7,8-Tetrahydromethanopterin => Tetrahydrosarcinapterin. ATP + 5,6,7,8-Tetrahydromethanopterin + L-Glutamate <=> ADP + Orthophosphate + Tetrahydrosarcinapterin (R09594, EC 6.3.2.33). Catalysed by tetrahydromethanopterin:alpha-L-glutamate ligase: rimK_2 (Pan97_33080).
- L-Cysteine => [Enzyme]-S-sulfanylcysteine. [Enzyme]-cysteine + L-Cysteine <=> [Enzyme]-S-sulfanylcysteine + L-Alanine (R07460, EC 2.8.1.7). Catalysed by cysteine desulfurase: iscS_1 (Pan97_33160), iscS_2 (Pan97_41180), nifS (Pan97_53840).
- Octanoic acid => [Lipoyl-carrier protein E2]-N6-octanoyl-L-lysine. ATP + Octanoic acid + Lipoyl-carrier protein E2 <=> [Lipoyl-carrier protein E2]-N6-octanoyl-L-lysine + AMP + Diphosphate (R12429, EC 6.3.1.20). Catalysed by lipoate---protein ligase: lplA (Pan97_00290).
- Biopterin => 7,8-Dihydrobiopterin. 7,8-Dihydrobiopterin + NADP+ <=> Biopterin + NADPH + H+ (R12644, EC 1.5.1.33). Catalysed by pteridine reductase: ycdF_2.
- 7,8-Dihydrobiopterin => Tetrahydrobiopterin. Tetrahydrobiopterin + NADP+ <=> 7,8-Dihydrobiopterin + NADPH + H+ (R11765, EC 1.5.1.3, 1.5.1.33). Catalysed by dihydrofolate reductase: dfrA_2; pteridine reductase: ycdF_2.
- THF-polyglutamate <=> THF-polyglutamate. ATP + THF-polyglutamate(n) + L-Glutamate <=> ADP + Orthophosphate + THF-polyglutamate(n+1) (R04241, EC 6.3.2.17). Catalysed by dihydrofolate synthase / folylpolyglutamate synthase: Pan97_42630.

## Other genes on the map
- folK (Pan97_47170): 2-amino-4-hydroxy-6-hydroxymethyldihydropteridine pyrophosphokinase [K00950; EC 2.7.6.3]

## Modules complete in this genome
- Adenine ribonucleotide biosynthesis, IMP => ADP,ATP (M00049)
- Pyrimidine ribonucleotide biosynthesis, UMP => UDP/UTP,CDP/CTP (M00052)
- NAD biosynthesis, aspartate => quinolinate => NAD (M00115)
- Coenzyme A biosynthesis, pantothenate => CoA (M00120)
- Biotin biosynthesis, pimeloyl-ACP/CoA => biotin (M00123)
- Lipoic acid biosynthesis, plants and bacteria, octanoyl-ACP => dihydrolipoyl-E2/H (M00881)
- Molybdenum cofactor biosynthesis, GTP => molybdenum cofactor (M00880)
- Heme biosynthesis, bacteria, glutamyl-tRNA => coproporphyrin III => heme (M00926)
